1-Acyl-sn-glycero-3-phosphoglycerol (N-C18:0) metabolism (SMP0681072)

Organism: Gluconobacter oxydans
Category: Metabolite Pathway / Metabolic
Propagated by homology from SMP0653507

Description:
The metabolism of 1-Acyl-sn-glycero-3-phosphoethanolamine compounds represents a tightly coordinated sequence of biosynthetic and degradative processes that connect lipid metabolism with central carbon pathways such as glycolysis. The pathway typically begins with the formation of glycerol 3-phosphate, generated through the NADPH-dependent reduction of dihydroxyacetone phosphate (DHAP) by glycerol-3-phosphate dehydrogenase, linking the lipid pathway to glycolytic intermediates. This glycerol 3-phosphate then serves as a foundational scaffold for phospholipid biosynthesis. In the first acylation step, glycerol-3-phosphate acyltransferase transfers an acyl group from a corresponding acyl-CoA (such as lauroyl-, myristoyl-, or palmitoyl-CoA) to the sn-1 position, producing a lysophosphatidic acid (LysoPA) species. A second acyl chain, typically unsaturated, is added at the sn-2 position by 1-acylglycerol-3-phosphate O-acyltransferase, forming a fully acylated phosphatidic acid (PA). This PA is then activated by CDP-diglyceride synthetase using cytidine triphosphate (CTP) to yield CDP-diacylglycerol (CDP-DG), a key intermediate in the biosynthesis of phospholipids. Through the action of phosphatidylserine synthase, L-serine is incorporated to form phosphatidylserine (PS), which is subsequently decarboxylated by phosphatidylserine decarboxylase to produce phosphatidylethanolamine (PE). This PE can then undergo N-acylation of its ethanolamine headgroup, catalyzed by phospholipase A1, which transfers an additional acyl group (often saturated) from an acyl-CoA to form 1-Acyl-sn-glycero-3-phosphoethanolamine (N-acyl-PE). At this point, the N-acyl-PE molecule may function as a membrane-associated signaling or structural lipid. However, it can also be routed back into central metabolism. Glycerophosphoryl diester phosphodiesterase hydrolyzes the compound to yield 1-acyl-sn-glycerol 3-phosphate, ethanolamine, and a proton. The liberated ethanolamine is further catabolized by ethanolamine ammonia-lyase, which converts it into acetaldehyde and ammonia. Acetaldehyde is then oxidized by acetaldehyde dehydrogenase in the presence of NAD⁺ and Coenzyme A to form acetyl-CoA, a core metabolic intermediate that feeds directly into the TCA cycle or glycolysis via the acetyl-CoA.